One subsystem of AGORA2 Escherichia coli KTE142, a genome-scale metabolic model of Escherichia coli KTE142, version 2.01: 6 reactions and 2 genes.

1. 7-alpha-hydroxysteroid dehydrogenase
   Cholate + Nicotinamide adenine dinucleotide <=> 3alpha,12alpha-Dihydroxy-7-oxo-5beta-cholanate + proton + Nicotinamide adenine dinucleotide - reduced  (cytosol)

2. 7-alpha hydroxysteroid dehydrogenase, NAD+ dependent, cholate specific, periplasmatic
   Cholate [periplasm] + Nicotinamide adenine dinucleotide [cytosol] <=> 3alpha,12alpha-Dihydroxy-7-oxo-5beta-cholanate [periplasm] + proton [cytosol] + Nicotinamide adenine dinucleotide - reduced [cytosol]

3. 7-alpha hydroxysteroid dehydrogenase, NAD+ dependent, chenodeoxycholate specific, periplasmatic
   chenodeoxycholate [periplasm] + Nicotinamide adenine dinucleotide [cytosol] <=> 7-Dehydrochenodeoxycholate [periplasm] + proton [cytosol] + Nicotinamide adenine dinucleotide - reduced [cytosol]

4. Glycodeoxycholate hydrolysis by bile salt hydrolase (EC 3.5.1.24), periplasmatic
   Glycodeoxycholic Acid + Water => deoxycholic acid + Glycine + proton  (periplasm)

5. rxn03289
   3alpha,7alpha,12alpha,24-Tetrahydroxy-5beta-cholestanoyl-CoA + Nicotinamide adenine dinucleotide <=> 3alpha,7alpha,12alpha-trihydroxy-24-oxo-5beta-cholestan-26-oyl-CoA(4-) + proton + Nicotinamide adenine dinucleotide - reduced  (cytosol)
   Genes: A1YU_RS13375 or A1YU_RS05690

6. Taurodeoxycholate hydrolysis by bile salt hydrolase (EC 3.5.1.24), periplasmatic
   Water + Taurodeoxycholic acid => deoxycholic acid + Taurine  (periplasm)

Subsystem: Bile acid metabolism